EMBL GEMs Clostridium sporosphaeroides DSM 1294 VPI 4527: Fatty Acid Metabolism
Organism: Clostridium sporosphaeroides DSM 1294 VPI 4527
4 reactions.
The model file names no subsystems; reactions are grouped by the subsystem or pathway that their identifiers have in BiGG, VMH, KEGG or MetaCyc, so a group may be only a fragment of its pathway.

reaction | equation | compartment | EC | gene rule | PMID
DESAT18: Stearoyl CoA desaturase  n C180CoA   n C181CoA | H+ + Nicotinamide adenine dinucleotide phosphate - reduced + O2 + Stearoyl-CoA (n-C18:0CoA) -> 2 H2O + Nicotinamide adenine dinucleotide phosphate + Octadecenoyl-CoA (n-C18:1CoA) | cytosol | 1.14.19.1 | - | -
FAO2: Fatty acid oxidation (n-C16:0) | ATP + 8 Coenzyme A + 7 Flavin adenine dinucleotide oxidized + 7 H2O + Hexadecanoate (n-C16:0) + 7 Nicotinamide adenine dinucleotide -> 8 Acetyl-CoA + AMP + 7 Flavin adenine dinucleotide reduced + 7 H+ + 7 Nicotinamide adenine dinucleotide - reduced + Diphosphate | cytosol | - | - | -
FAS161: Fatty acid synthase  n C161 | 4 H+ + Malonyl-CoA + 3 Nicotinamide adenine dinucleotide phosphate - reduced + O2 + Tetradecanoate (n-C14:0) -> CO2 + Coenzyme A + 3 H2O + Hexadecenoate (n-C16:1) + 3 Nicotinamide adenine dinucleotide phosphate | cytosol | - | - | -
FAS181: Fatty acid synthase  n C181 | 4 H+ + Hexadecanoate (n-C16:0) + Malonyl-CoA + 3 Nicotinamide adenine dinucleotide phosphate - reduced + O2 -> CO2 + Coenzyme A + 3 H2O + 3 Nicotinamide adenine dinucleotide phosphate + Octadecenoate (n-C18:1) | cytosol | - | - | -